A KEGG organism pathway
Organism: Polaribacter cellanae (Prokaryotes > Bacteria > Bacteroidota > Polaribacter)
The steps and any description are KEGG's general ones. This genome's genes are matched to them by orthology.
Only part of this genome's gene assignments is listed here. (part 2 of 6)

Reaction sequence 9
(7) New starting compound: UDP <=> dUDP. dUDP + Thioredoxin disulfide + H2O <=> Thioredoxin + UDP (R02018, EC 1.17.4.1). Catalysed by ribonucleoside-diphosphate reductase alpha chain: J3359_08860; ribonucleoside-diphosphate reductase beta chain: J3359_08865.
(8) dUDP <=> dUTP. ATP + dUDP <=> ADP + dUTP (R02331, EC 2.7.4.6). Catalysed by nucleoside-diphosphate kinase: J3359_00675.

Reaction sequence 10
(1) Oxaloacetate <=> Phosphoenolpyruvate. ATP + Oxaloacetate <=> ADP + Phosphoenolpyruvate + CO2 (R00341, EC 4.1.1.49). Catalysed by phosphoenolpyruvate carboxykinase (ATP): pckA (J3359_06460).
(2) Phosphoenolpyruvate <=> 2-Phospho-D-glycerate. Reaction R00658 (eno), as in step 9 of reaction sequence 6.
(3) 2-Phospho-D-glycerate <=> 3-Phospho-D-glycerate. Reaction R01518 (J3359_07430), as in step 8 of reaction sequence 6.
(4) 3-Phospho-D-glycerate <=> 3-Phospho-D-glyceroyl phosphate. Reaction R01512 (J3359_08795), as in step 7 of reaction sequence 6.
(5) 3-Phospho-D-glyceroyl phosphate <=> D-Glyceraldehyde 3-phosphate. Reaction R01061 (J3359_17050, gap), as in step 6 of reaction sequence 6.
(6) D-Glyceraldehyde 3-phosphate <=> Glycerone phosphate. Reaction R01015 (J3359_05695), as in step 5 of reaction sequence 6.
(7) Glycerone phosphate + D-Glyceraldehyde 3-phosphate <=> D-Fructose 1,6-bisphosphate. Reaction R01068 (fbaA), as in step 4 of reaction sequence 6.
(8) D-Fructose 1,6-bisphosphate <=> D-Fructose 6-phosphate. D-Fructose 1,6-bisphosphate + H2O <=> D-Fructose 6-phosphate + Orthophosphate (R00762, EC 3.1.3.11). Catalysed by fructose-1,6-bisphosphatase I: fbp (J3359_07110).

Reaction sequence 11
(1) L-Tryptophan <=> L-Formylkynurenine. L-Tryptophan + Oxygen <=> L-Formylkynurenine (R00678, EC 1.13.11.11). Catalysed by tryptophan 2,3-dioxygenase: J3359_07925.
(2) L-Formylkynurenine <=> L-Kynurenine. L-Formylkynurenine + H2O <=> Formate + L-Kynurenine (R01959, EC 3.5.1.9). Catalysed by arylformamidase: J3359_14720.
(3) L-Kynurenine <=> 3-Hydroxy-L-kynurenine. L-Kynurenine + Oxygen + NADPH + H+ <=> 3-Hydroxy-L-kynurenine + NADP+ + H2O (R01960, EC 1.14.13.9). Catalysed by kynurenine 3-monooxygenase: J3359_06240.
(4) 3-Hydroxy-L-kynurenine <=> 3-Hydroxyanthranilate. 3-Hydroxy-L-kynurenine + H2O <=> 3-Hydroxyanthranilate + L-Alanine (R02668, EC 3.7.1.3). Catalysed by kynureninase: kynU (J3359_06250).
(5) 3-Hydroxyanthranilate <=> 2-Amino-3-carboxymuconate semialdehyde. 3-Hydroxyanthranilate + Oxygen <=> 2-Amino-3-carboxymuconate semialdehyde (R02665, EC 1.13.11.6). Catalysed by 3-hydroxyanthranilate 3,4-dioxygenase: J3359_06200.
(6) 2-Amino-3-carboxymuconate semialdehyde <=> Quinolinate. Quinolinate + H2O <=> 2-Amino-3-carboxymuconate semialdehyde (R04293). Non-enzymatic.
(7) Quinolinate <=> Nicotinate D-ribonucleotide. Nicotinate D-ribonucleotide + Diphosphate + CO2 <=> Quinolinate + 5-Phospho-alpha-D-ribose 1-diphosphate (R03348, EC 2.4.2.19). Catalysed by nicotinate-nucleotide pyrophosphorylase (carboxylating): nadC (J3359_01685).
(8) Nicotinate D-ribonucleotide <=> Deamino-NAD+. ATP + Nicotinate D-ribonucleotide <=> Diphosphate + Deamino-NAD+ (R03005, EC 2.7.7.18). Catalysed by nicotinate-nucleotide adenylyltransferase: J3359_08015.
(9) Deamino-NAD+ <=> NAD+. ATP + Deamino-NAD+ + Ammonia <=> AMP + Diphosphate + NAD+ (R00189, EC 6.3.1.5). Catalysed by NAD+ synthase: nadE (J3359_14275).

Reaction sequence 12
(1) L-Tryptophan <=> L-Formylkynurenine. Reaction R00678 (J3359_07925), as in step 1 of reaction sequence 11.
(2) L-Formylkynurenine <=> L-Kynurenine. Reaction R01959 (J3359_14720), as in step 2 of reaction sequence 11.
(3) L-Kynurenine <=> 3-Hydroxy-L-kynurenine. Reaction R01960 (J3359_06240), as in step 3 of reaction sequence 11.
(4) 3-Hydroxy-L-kynurenine <=> 3-Hydroxyanthranilate. Reaction R02668 (kynU), as in step 4 of reaction sequence 11.
(5) 3-Hydroxyanthranilate <=> 2-Amino-3-carboxymuconate semialdehyde. Reaction R02665 (J3359_06200), as in step 5 of reaction sequence 11.
(6) 2-Amino-3-carboxymuconate semialdehyde <=> 2-Aminomuconate semialdehyde. 2-Amino-3-carboxymuconate semialdehyde <=> 2-Aminomuconate semialdehyde + CO2 (R04323, EC 4.1.1.45). Catalysed by aminocarboxymuconate-semialdehyde decarboxylase: J3359_06195.
(7) 2-Aminomuconate semialdehyde <=> 2-Aminomuconate. 2-Aminomuconate semialdehyde + NAD+ + H2O <=> 2-Aminomuconate + H+ + NADH (R03889, EC 1.2.1.32). Catalysed by aminomuconate-semialdehyde/2-hydroxymuconate-6-semialdehyde dehydrogenase: J3359_06220.

Reaction sequence 13
(1) Chorismate <=> Anthranilate. Chorismate + Ammonia <=> Anthranilate + Pyruvate + H2O (R00985, EC 4.1.3.27). Catalysed by anthranilate synthase component I: J3359_15405; anthranilate synthase component II: J3359_15410. Alternatively: Chorismate + L-Glutamine <=> Anthranilate + Pyruvate + L-Glutamate (R00986, EC 4.1.3.27). Catalysed by anthranilate synthase component I: J3359_15405; anthranilate synthase component II: J3359_15410.
(2) Anthranilate <=> N-(5-Phospho-D-ribosyl)anthranilate. N-(5-Phospho-D-ribosyl)anthranilate + Diphosphate <=> Anthranilate + 5-Phospho-alpha-D-ribose 1-diphosphate (R01073, EC 2.4.2.18). Catalysed by anthranilate phosphoribosyltransferase: trpD (J3359_15415).
(3) N-(5-Phospho-D-ribosyl)anthranilate <=> 1-(2-Carboxyphenylamino)-1-deoxy-D-ribulose 5-phosphate (R03509, EC 5.3.1.24). Catalysed by phosphoribosylanthranilate isomerase: J3359_15430.
(4) 1-(2-Carboxyphenylamino)-1-deoxy-D-ribulose 5-phosphate <=> Indoleglycerol phosphate. 1-(2-Carboxyphenylamino)-1-deoxy-D-ribulose 5-phosphate <=> Indoleglycerol phosphate + CO2 + H2O (R03508, EC 4.1.1.48). Catalysed by indole-3-glycerol phosphate synthase: trpC (J3359_15425).
(5) Indoleglycerol phosphate <=> L-Tryptophan. L-Serine + Indoleglycerol phosphate <=> L-Tryptophan + D-Glyceraldehyde 3-phosphate + H2O (R02722, EC 4.2.1.20). Catalysed by tryptophan synthase alpha chain: J3359_15445; tryptophan synthase beta chain: trpB (J3359_15435).

Reaction sequence 14
(1) L-Aspartate <=> 4-Phospho-L-aspartate. Reaction R00480 (J3359_07100, thrA), as in step 1 of reaction sequence 8.
(2) 4-Phospho-L-aspartate <=> L-Aspartate 4-semialdehyde. Reaction R02291 (J3359_08670), as in step 2 of reaction sequence 8.
(3) L-Aspartate 4-semialdehyde <=> L-Homoserine. L-Homoserine + NAD+ <=> L-Aspartate 4-semialdehyde + NADH + H+ (R01773, EC 1.1.1.3). Catalysed by bifunctional aspartokinase / homoserine dehydrogenase 1: thrA. Alternatively: L-Homoserine + NADP+ <=> L-Aspartate 4-semialdehyde + NADPH + H+ (R01775, EC 1.1.1.3). Catalysed by bifunctional aspartokinase / homoserine dehydrogenase 1: thrA.
(4) L-Homoserine <=> O-Phospho-L-homoserine. ATP + L-Homoserine <=> ADP + O-Phospho-L-homoserine (R01771, EC 2.7.1.39). Catalysed by homoserine kinase: J3359_12565; homoserine kinase type II: J3359_10735.
(5) O-Phospho-L-homoserine <=> L-Threonine. O-Phospho-L-homoserine + H2O <=> L-Threonine + Orthophosphate (R01466, EC 4.2.3.1). Catalysed by threonine synthase: thrC (J3359_12560).

Reaction sequence 15
(1) IMP <=> Xanthosine 5'-phosphate. IMP + NAD+ + H2O <=> Xanthosine 5'-phosphate + NADH + H+ (R01130, EC 1.1.1.205). Catalysed by IMP dehydrogenase: guaB (J3359_03995).
(2) Xanthosine 5'-phosphate <=> GMP. ATP + Xanthosine 5'-phosphate + Ammonia <=> AMP + Diphosphate + GMP (R01230, EC 6.3.5.2). Catalysed by GMP synthase (glutamine-hydrolysing): guaA (J3359_17365). Alternatively: ATP + Xanthosine 5'-phosphate + L-Glutamine + H2O <=> AMP + Diphosphate + GMP + L-Glutamate (R01231, EC 6.3.5.2). Catalysed by GMP synthase (glutamine-hydrolysing): guaA.
(3) GMP <=> GDP. ATP + GMP <=> ADP + GDP (R00332, EC 2.7.4.8). Catalysed by guanylate kinase: gmk (J3359_08010).
(4) GDP <=> GTP. ATP + GDP <=> ADP + GTP (R00330, EC 2.7.4.6). Catalysed by nucleoside-diphosphate kinase: J3359_00675.

Reaction sequence 16
(1) UMP <=> UDP. ATP + UMP <=> ADP + UDP (R00158, EC 2.7.4.22). Catalysed by uridylate kinase: J3359_08935.
(2) UDP <=> UTP. ATP + UDP <=> ADP + UTP (R00156, EC 2.7.4.6). Catalysed by nucleoside-diphosphate kinase: J3359_00675.
(3) UTP <=> CTP. ATP + UTP + Ammonia <=> ADP + Orthophosphate + CTP (R00571, EC 6.3.4.2). Catalysed by CTP synthase: J3359_00955. Alternatively: ATP + UTP + L-Glutamine + H2O <=> ADP + Orthophosphate + CTP + L-Glutamate (R00573, EC 6.3.4.2). Catalysed by CTP synthase: J3359_00955.
(4) CTP <=> CDP. ATP + CDP <=> ADP + CTP (R00570, EC 2.7.4.6). Catalysed by nucleoside-diphosphate kinase: J3359_00675.

Reaction sequence 17
(1) L-Aspartate <=> Iminoaspartate. L-Aspartate + Oxygen <=> Iminoaspartate + Hydrogen peroxide (R00481, EC 1.4.3.16). Catalysed by L-aspartate oxidase: nadB (J3359_11665).
(2) Iminoaspartate <=> Quinolinate. Quinolinate + 2 H2O + Orthophosphate <=> Iminoaspartate + Glycerone phosphate (R04292, EC 2.5.1.72). Catalysed by quinolinate synthase: nadA (J3359_11670).
(3) Quinolinate <=> Nicotinate D-ribonucleotide. Reaction R03348 (nadC), as in step 7 of reaction sequence 11.
(4) Nicotinate D-ribonucleotide <=> Deamino-NAD+. Reaction R03005 (J3359_08015), as in step 8 of reaction sequence 11.
(5) Deamino-NAD+ <=> NAD+. Reaction R00189 (nadE), as in step 9 of reaction sequence 11.

Reaction sequence 18
(1) D-Fructose 6-phosphate + D-Glyceraldehyde 3-phosphate <=> D-Erythrose 4-phosphate + D-Xylulose 5-phosphate (R01067, EC 2.2.1.1). Catalysed by transketolase: J3359_02510, J3359_02860.
(2) D-Erythrose 4-phosphate + D-Fructose 6-phosphate <=> Sedoheptulose 7-phosphate + D-Glyceraldehyde 3-phosphate. Sedoheptulose 7-phosphate + D-Glyceraldehyde 3-phosphate <=> D-Erythrose 4-phosphate + D-Fructose 6-phosphate (R08575, EC 2.2.1.2). Catalysed by transaldolase: fsa (J3359_00775), fsa (J3359_04995).
(3) Sedoheptulose 7-phosphate + D-Glyceraldehyde 3-phosphate <=> D-Ribose 5-phosphate + D-Xylulose 5-phosphate (R01641, EC 2.2.1.1). Catalysed by transketolase: J3359_02510, J3359_02860.
(4) D-Xylulose 5-phosphate <=> D-Ribulose 5-phosphate. D-Ribulose 5-phosphate <=> D-Xylulose 5-phosphate (R01529, EC 5.1.3.1). Catalysed by ribulose-phosphate 3-epimerase: J3359_13940.
(5) D-Ribulose 5-phosphate <=> D-Ribose 5-phosphate. D-Ribose 5-phosphate <=> D-Ribulose 5-phosphate (R01056, EC 5.3.1.6). Catalysed by ribose 5-phosphate isomerase B: rpiB (J3359_10985).

Reaction sequence 19
(1) Pantothenate <=> D-4'-Phosphopantothenate. ATP + Pantothenate <=> ADP + D-4'-Phosphopantothenate (R03018, EC 2.7.1.33). Catalysed by type III pantothenate kinase: J3359_15940.
(2) D-4'-Phosphopantothenate <=> (R)-4'-Phosphopantothenoyl-L-cysteine. CTP + D-4'-Phosphopantothenate + L-Cysteine <=> CMP + Diphosphate + (R)-4'-Phosphopantothenoyl-L-cysteine (R04231, EC 6.3.2.5). Catalysed by phosphopantothenoylcysteine decarboxylase / phosphopantothenate---cysteine ligase: coaBC (J3359_16725).
(3) (R)-4'-Phosphopantothenoyl-L-cysteine <=> Pantetheine 4'-phosphate. (R)-4'-Phosphopantothenoyl-L-cysteine <=> Pantetheine 4'-phosphate + CO2 (R03269, EC 4.1.1.36). Catalysed by phosphopantothenoylcysteine decarboxylase / phosphopantothenate---cysteine ligase: coaBC.
(4) Pantetheine 4'-phosphate <=> Dephospho-CoA. ATP + Pantetheine 4'-phosphate <=> Diphosphate + Dephospho-CoA (R03035, EC 2.7.7.3). Catalysed by pantetheine-phosphate adenylyltransferase: coaD (J3359_05910).
(5) Dephospho-CoA <=> CoA. ATP + Dephospho-CoA <=> ADP + CoA (R00130, EC 2.7.1.24). Catalysed by dephospho-CoA kinase: J3359_01415.

Reaction sequence 20
(1) L-Methionine <=> S-Adenosyl-L-methionine. Orthophosphate + Diphosphate + S-Adenosyl-L-methionine <=> ATP + L-Methionine + H2O (R00177, EC 2.5.1.6). Catalysed by S-adenosylmethionine synthetase: J3359_14140.
(2) S-Adenosyl-L-methionine <=> S-Adenosyl-L-homocysteine. S-Adenosyl-L-methionine + DNA cytosine <=> S-Adenosyl-L-homocysteine + 5-Methylcytosine in DNA (R04858, EC 2.1.1.37). Catalysed by DNA (cytosine-5)-methyltransferase 1: dcm (J3359_00565), dcm (J3359_03310), J3359_04275, J3359_05930.
(3) S-Adenosyl-L-homocysteine <=> L-Homocysteine. S-Adenosyl-L-homocysteine + H2O <=> Adenosine + L-Homocysteine (R00192, EC 3.13.2.1). Catalysed by adenosylhomocysteinase: J3359_12855.
(4) L-Serine + L-Homocysteine <=> L-Cystathionine. L-Serine + L-Homocysteine <=> L-Cystathionine + H2O (R01290, EC 4.2.1.22). Catalysed by cystathionine beta-synthase: J3359_00995, J3359_03875.

Reaction sequence 21
(1) IMP <=> N6-(1,2-Dicarboxyethyl)-AMP. GTP + IMP + L-Aspartate <=> GDP + Orthophosphate + N6-(1,2-Dicarboxyethyl)-AMP (R01135, EC 6.3.4.4). Catalysed by adenylosuccinate synthase: J3359_02580.
(2) N6-(1,2-Dicarboxyethyl)-AMP <=> AMP. N6-(1,2-Dicarboxyethyl)-AMP <=> Fumarate + AMP (R01083, EC 4.3.2.2). Catalysed by adenylosuccinate lyase: purB.
(3) AMP <=> ADP. ATP + AMP <=> 2 ADP (R00127, EC 2.7.4.3). Catalysed by adenylate kinase: J3359_15315.
(4) ADP <=> ATP. ATP + NDP <=> ADP + Nucleoside triphosphate (R00331, EC 2.7.4.6). Catalysed by nucleoside-diphosphate kinase: J3359_00675.

Reaction sequence 22
(1) D-Ribulose 5-phosphate <=> D-Arabinose 5-phosphate. D-Arabinose 5-phosphate <=> D-Ribulose 5-phosphate (R01530, EC 5.3.1.13). Catalysed by arabinose-5-phosphate isomerase: J3359_01995.
(2) D-Arabinose 5-phosphate <=> 3-Deoxy-D-manno-octulosonate 8-phosphate. 3-Deoxy-D-manno-octulosonate 8-phosphate + Orthophosphate <=> Phosphoenolpyruvate + D-Arabinose 5-phosphate + H2O (R03254, EC 2.5.1.55). Catalysed by 2-dehydro-3-deoxyphosphooctonate aldolase (KDO 8-P synthase): kdsA (J3359_15770).
(3) 3-Deoxy-D-manno-octulosonate 8-phosphate <=> 3-Deoxy-D-manno-octulosonate. 3-Deoxy-D-manno-octulosonate 8-phosphate + H2O <=> 3-Deoxy-D-manno-octulosonate + Orthophosphate (R03350, EC 3.1.3.45). Catalysed by 3-deoxy-D-manno-octulosonate 8-phosphate phosphatase (KDO 8-P phosphatase): J3359_04750.
(4) 3-Deoxy-D-manno-octulosonate <=> CMP-3-deoxy-D-manno-octulosonate. CTP + 3-Deoxy-D-manno-octulosonate <=> Diphosphate + CMP-3-deoxy-D-manno-octulosonate (R03351, EC 2.7.7.38). Catalysed by 3-deoxy-manno-octulosonate cytidylyltransferase (CMP-KDO synthetase): kdsB (J3359_01080).

Reaction sequence 23
(1) Tetrahydrofolate <=> 5,10-Methylenetetrahydrofolate. 5,10-Methylenetetrahydrofolate + Glycine + H2O <=> Tetrahydrofolate + L-Serine (R00945, EC 2.1.2.1). Catalysed by glycine hydroxymethyltransferase: J3359_02440.
(2) 5,10-Methylenetetrahydrofolate <=> 5,10-Methenyltetrahydrofolate. 5,10-Methylenetetrahydrofolate + NADP+ <=> 5,10-Methenyltetrahydrofolate + NADPH (R01220, EC 1.5.1.5). Catalysed by methylenetetrahydrofolate dehydrogenase (NADP+) / methenyltetrahydrofolate cyclohydrolase: folD (J3359_04255).
(3) 5,10-Methenyltetrahydrofolate <=> 10-Formyltetrahydrofolate. 5,10-Methenyltetrahydrofolate + H2O <=> 10-Formyltetrahydrofolate + H+ (R01655, EC 3.5.4.9). Catalysed by methylenetetrahydrofolate dehydrogenase (NADP+) / methenyltetrahydrofolate cyclohydrolase: folD.
(4) 10-Formyltetrahydrofolate <=> Tetrahydrofolate. Tetrahydrofolate + Formate + ATP <=> ADP + Orthophosphate + 10-Formyltetrahydrofolate (R00943, EC 6.3.4.3). Catalysed by formate--tetrahydrofolate ligase: J3359_15330.

Reaction sequence 24 (genes listed for only part of it)
(1) L-Histidine <=> Urocanate. L-Histidine <=> Urocanate + Ammonia (R01168, EC 4.3.1.3). Catalysed by histidine ammonia-lyase: hutH (J3359_15925).
(2) Urocanate <=> 4-Imidazolone-5-propanoate. 4-Imidazolone-5-propanoate <=> Urocanate + H2O (R02914, EC 4.2.1.49). Catalysed by urocanate hydratase: J3359_15920.
(3) 4-Imidazolone-5-propanoate <=> N-Formimino-L-glutamate. 4-Imidazolone-5-propanoate + H2O <=> N-Formimino-L-glutamate (R02288, EC 3.5.2.7). Catalysed by imidazolonepropionase: J3359_15915.
(4) N-Formimino-L-glutamate <=> N-Formyl-L-glutamate. Reaction R02286.
(5) N-Formyl-L-glutamate <=> L-Glutamate. Reaction R00525.
Alternative to steps 4-5: N-Formimino-L-glutamate <=> L-Glutamate. N-Formimino-L-glutamate + H2O <=> L-Glutamate + Formamide (R02285, EC 3.5.3.8). Catalysed by formiminoglutamase: J3359_14035, hutG (J3359_15910).

Reaction sequence 25
(1) Pyruvate <=> (R)-2-Methylmalate. Acetyl-CoA + Pyruvate + H2O <=> (R)-2-Methylmalate + CoA (R07399, EC 2.3.3.21). Catalysed by (R)-citramalate synthase: J3359_05145.
(2) (R)-2-Methylmalate <=> 2-Methylmaleate. (R)-2-Methylmalate <=> 2-Methylmaleate + H2O (R03896, EC 4.2.1.35). Catalysed by 3-isopropylmalate/(R)-2-methylmalate dehydratase large subunit: leuC (J3359_05155); 3-isopropylmalate/(R)-2-methylmalate dehydratase small subunit: leuD (J3359_05150).
(3) 2-Methylmaleate <=> D-erythro-3-Methylmalate. 2-Methylmaleate + H2O <=> D-erythro-3-Methylmalate (R03898, EC 4.2.1.35). Catalysed by 3-isopropylmalate/(R)-2-methylmalate dehydratase large subunit: leuC; 3-isopropylmalate/(R)-2-methylmalate dehydratase small subunit: leuD.
(4) D-erythro-3-Methylmalate <=> 2-Oxobutanoate. 2-Oxobutanoate + CO2 + NADH + H+ <=> D-erythro-3-Methylmalate + NAD+ (R00994, EC 1.1.1.85). Catalysed by 3-isopropylmalate dehydrogenase: leuB (J3359_05140), leuB (J3359_12595).

Reaction sequence 26
(1) Glycine + Lipoylprotein <=> [Protein]-S8-aminomethyldihydrolipoyllysine + CO2 (R03425, EC 1.4.4.2). Catalysed by glycine cleavage system P protein (glycine dehydrogenase): gcvP (J3359_06270).
(2) [Protein]-S8-aminomethyldihydrolipoyllysine + Tetrahydrofolate <=> Dihydrolipoylprotein + 5,10-Methylenetetrahydrofolate + Ammonia (R04125, EC 2.1.2.10). Catalysed by glycine cleavage system T protein (aminomethyltransferase): gcvT (J3359_03730).
(3) Dihydrolipoylprotein <=> Lipoylprotein. Dihydrolipoylprotein + NAD+ <=> Lipoylprotein + NADH + H+ (R03815, EC 1.8.1.4). Catalysed by dihydrolipoyl dehydrogenase: lpdA.
(4) From the substrate of step 2: Glycine + Tetrahydrofolate <=> Ammonia + 5,10-Methylenetetrahydrofolate. Glycine + Tetrahydrofolate + NAD+ <=> 5,10-Methylenetetrahydrofolate + Ammonia + CO2 + NADH + H+ (R01221, EC 1.4.1.27). Catalysed by glycine cleavage system P protein (glycine dehydrogenase): gcvP; dihydrolipoyl dehydrogenase: lpdA; glycine cleavage system T protein (aminomethyltransferase): gcvT; glycine cleavage system H protein: gcvH (J3359_08910).

Reaction sequence 27
(1) D-Galactose <=> alpha-D-Galactose (R10619, EC 5.1.3.3). Catalysed by aldose 1-epimerase: J3359_07060.
(2) alpha-D-Galactose <=> alpha-D-Galactose 1-phosphate. ATP + alpha-D-Galactose <=> ADP + alpha-D-Galactose 1-phosphate (R01092, EC 2.7.1.6). Catalysed by galactokinase: galK (J3359_07065).
(3) alpha-D-Galactose 1-phosphate + UDP-glucose <=> UDP-alpha-D-galactose + D-Glucose 1-phosphate. UDP-glucose + alpha-D-Galactose 1-phosphate <=> D-Glucose 1-phosphate + UDP-alpha-D-galactose (R00955, EC 2.7.7.12). Catalysed by UDPglucose--hexose-1-phosphate uridylyltransferase: J3359_07070.
(4) UDP-alpha-D-galactose <=> UDP-glucose. UDP-glucose <=> UDP-alpha-D-galactose (R00291, EC 5.1.3.2). Catalysed by UDP-glucose 4-epimerase: galE (J3359_15135).

Reaction sequence 28
(1) 3-Methyl-2-oxobutanoic acid + Acetyl-CoA <=> alpha-Isopropylmalate. alpha-Isopropylmalate + CoA <=> Acetyl-CoA + 3-Methyl-2-oxobutanoic acid + H2O (R01213, EC 2.3.3.13). Catalysed by 2-isopropylmalate synthase: J3359_12580.
(2) alpha-Isopropylmalate => (2R,3S)-3-Isopropylmalate. alpha-Isopropylmalate <=> 2-Isopropylmaleate + H2O (R03968, EC 4.2.1.33). Catalysed by 3-isopropylmalate/(R)-2-methylmalate dehydratase large subunit: leuC; 3-isopropylmalate/(R)-2-methylmalate dehydratase small subunit: leuD. Then: (2R,3S)-3-Isopropylmalate <=> 2-Isopropylmaleate + H2O (R04001, EC 4.2.1.33). Catalysed by 3-isopropylmalate/(R)-2-methylmalate dehydratase large subunit: leuC; 3-isopropylmalate/(R)-2-methylmalate dehydratase small subunit: leuD.
(3) (2R,3S)-3-Isopropylmalate <=> 4-Methyl-2-oxopentanoate. (2R,3S)-3-Isopropylmalate + NAD+ <=> (2S)-2-Isopropyl-3-oxosuccinate + NADH + H+ (R04426, EC 1.1.1.85). Catalysed by 3-isopropylmalate dehydrogenase: leuB. Then: 4-Methyl-2-oxopentanoate + CO2 <=> (2S)-2-Isopropyl-3-oxosuccinate (R01652). Non-enzymatic.

Reaction sequence 29 (genes listed for only part of it)
(1) Acetyl-CoA <=> Malonyl-CoA. ATP + Acetyl-CoA + HCO3- <=> ADP + Orthophosphate + Malonyl-CoA (R00742, EC 6.4.1.2). Catalysed by acetyl-CoA carboxylase, biotin carboxylase subunit: accC (J3359_13195); acetyl-CoA carboxylase carboxyl transferase subunit alpha: J3359_05310; acetyl-CoA carboxylase carboxyl transferase subunit beta: accD (J3359_13010); acetyl-CoA carboxylase biotin carboxyl carrier protein: accB (J3359_13200).
(2) Malonyl-CoA <=> Malonyl-[acyl-carrier protein]. Malonyl-CoA + Acyl-carrier protein <=> CoA + Malonyl-[acyl-carrier protein] (R01626, EC 2.3.1.39). Catalysed by [acyl-carrier-protein] S-malonyltransferase: fabD (J3359_15120).
(3) From the substrate of step 1: Acetyl-CoA <=> Acetyl-[acyl-carrier protein]. Reaction R01624.
(4) Acetyl-[acyl-carrier protein] + Malonyl-[acyl-carrier protein] <=> Acetoacetyl-[acp]. Reaction R04355 (J3359_11200, fabF), as in step 1 of reaction sequence 1.
Alternative to steps 3-4: Acetyl-CoA + Malonyl-[acyl-carrier protein] <=> Acetoacetyl-[acp]. Acetyl-CoA + Malonyl-[acyl-carrier protein] <=> Acetoacetyl-[acp] + CoA + CO2 (R10707, EC 2.3.1.180). Catalysed by 3-oxoacyl-[acyl-carrier-protein] synthase III: J3359_13205, J3359_16075, J3359_17360.

Reaction sequence 30
(1) D-Glucose 1-phosphate <=> dTDP-glucose. dTTP + D-Glucose 1-phosphate <=> Diphosphate + dTDP-glucose (R02328, EC 2.7.7.24). Catalysed by glucose-1-phosphate thymidylyltransferase: rfbA (J3359_11710), J3359_11865, rfbA (J3359_17235).
(2) dTDP-glucose <=> dTDP-4-oxo-6-deoxy-D-glucose. dTDP-glucose <=> dTDP-4-oxo-6-deoxy-D-glucose + H2O (R06513, EC 4.2.1.46). Catalysed by dTDP-glucose 4,6-dehydratase: rfbB (J3359_11705), rfbB (J3359_17230).
(3) dTDP-4-oxo-6-deoxy-D-glucose <=> dTDP-4-dehydro-beta-L-rhamnose (R06514, EC 5.1.3.13). Catalysed by dTDP-4-dehydrorhamnose 3,5-epimerase: rfbC (J3359_11715).
(4) dTDP-4-dehydro-beta-L-rhamnose <=> dTDP-L-rhamnose. dTDP-L-rhamnose + NADP+ <=> dTDP-4-dehydro-beta-L-rhamnose + NADPH + H+ (R02777, EC 1.1.1.133). Catalysed by dTDP-4-dehydrorhamnose reductase: J3359_16340.

Reaction sequence 31
(1) Octanoyl-[acp] <=> [Lipoyl-carrier protein E2]-N6-octanoyl-L-lysine. Octanoyl-[acp] + Lipoyl-carrier protein E2 <=> [Lipoyl-carrier protein E2]-N6-octanoyl-L-lysine + Acyl-carrier protein (R12427, EC 2.3.1.181). Catalysed by lipoyl(octanoyl) transferase: lipB (J3359_13840).
(2) [Lipoyl-carrier protein E2]-N6-octanoyl-L-lysine <=> Enzyme N6-(dihydrolipoyl)lysine. [Lipoyl-carrier protein E2]-N6-octanoyl-L-lysine + [Fe-S] cluster scaffold protein carrying a [4Fe-4S]2+ cluster + 2 S-Adenosyl-L-methionine + 2 Reduced [2Fe-2S] ferredoxin + 8 H+ <=> Enzyme N6-(dihydrolipoyl)lysine + [Fe-S] cluster scaffold protein + 2 Hydrogen sulfide + 4 Fe2+ + 2 L-Methionine + 2 5'-Deoxyadenosine + 2 Oxidized [2Fe-2S] ferredoxin (R12423, EC 2.8.1.8). Catalysed by lipoyl synthase: lipA (J3359_01000).
(3) From the substrate of step 1: Octanoyl-[acp] <=> [Glycine cleavage system H]-N6-octanoyl-L-lysine. Octanoyl-[acp] + Glycine cleavage system H <=> [Glycine cleavage system H]-N6-octanoyl-L-lysine + Acyl-carrier protein (R12428, EC 2.3.1.181). Catalysed by lipoyl(octanoyl) transferase: lipB.
(4) [Glycine cleavage system H]-N6-octanoyl-L-lysine <=> Dihydrolipoylprotein. [Glycine cleavage system H]-N6-octanoyl-L-lysine + [Fe-S] cluster scaffold protein carrying a [4Fe-4S]2+ cluster + 2 S-Adenosyl-L-methionine + 2 Reduced [2Fe-2S] ferredoxin + 8 H+ <=> Dihydrolipoylprotein + [Fe-S] cluster scaffold protein + 2 Hydrogen sulfide + 4 Fe2+ + 2 L-Methionine + 2 5'-Deoxyadenosine + 2 Oxidized [2Fe-2S] ferredoxin (R12424, EC 2.8.1.8). Catalysed by lipoyl synthase: lipA.

Reaction sequence 32
(1) L-Ornithine <=> L-Glutamate 5-semialdehyde. L-Ornithine + 2-Oxoglutarate <=> L-Glutamate 5-semialdehyde + L-Glutamate (R00667, EC 2.6.1.13). Catalysed by ornithine--oxo-acid transaminase: rocD (J3359_03900).
(2) L-Glutamate 5-semialdehyde <=> (S)-1-Pyrroline-5-carboxylate. L-Glutamate 5-semialdehyde <=> (S)-1-Pyrroline-5-carboxylate + H2O (R03314). Non-enzymatic.
(3) (S)-1-Pyrroline-5-carboxylate <=> L-Proline. L-Proline + NAD+ <=> (S)-1-Pyrroline-5-carboxylate + NADH + H+ (R01248, EC 1.5.1.2). Catalysed by pyrroline-5-carboxylate reductase: proC (J3359_04360), J3359_12740. Alternatively: L-Proline + NADP+ <=> (S)-1-Pyrroline-5-carboxylate + NADPH + H+ (R01251, EC 1.5.1.2). Catalysed by pyrroline-5-carboxylate reductase: proC, J3359_12740.
(4) L-Proline <=> (S)-1-Pyrroline-5-carboxylate. L-Proline + Quinone <=> (S)-1-Pyrroline-5-carboxylate + Hydroquinone (R01253, EC 1.5.5.2). Catalysed by proline dehydrogenase: J3359_03535.

Reaction sequence 33
(1) 5-(2-Hydroxyethyl)-4-methylthiazole <=> 4-Methyl-5-(2-phosphooxyethyl)thiazole. ATP + 5-(2-Hydroxyethyl)-4-methylthiazole <=> ADP + 4-Methyl-5-(2-phosphooxyethyl)thiazole (R04448, EC 2.7.1.50). Catalysed by hydroxyethylthiazole kinase: thiM (J3359_17710).
(2) New starting compound: 4-Amino-5-hydroxymethyl-2-methylpyrimidine <=> 4-Amino-2-methyl-5-(phosphooxymethyl)pyrimidine. ATP + 4-Amino-5-hydroxymethyl-2-methylpyrimidine <=> ADP + 4-Amino-2-methyl-5-(phosphooxymethyl)pyrimidine (R03471, EC 2.7.1.49). Catalysed by hydroxymethylpyrimidine/phosphomethylpyrimidine kinase: thiD (J3359_17720).
(3) 4-Amino-2-methyl-5-(phosphooxymethyl)pyrimidine <=> 4-Amino-5-hydroxymethyl-2-methylpyrimidine diphosphate. ATP + 4-Amino-2-methyl-5-(phosphooxymethyl)pyrimidine <=> ADP + 4-Amino-5-hydroxymethyl-2-methylpyrimidine diphosphate (R04509, EC 2.7.4.7). Catalysed by hydroxymethylpyrimidine/phosphomethylpyrimidine kinase: thiD.
(4) 4-Amino-5-hydroxymethyl-2-methylpyrimidine diphosphate + 4-Methyl-5-(2-phosphooxyethyl)thiazole <=> Thiamin monophosphate. 4-Amino-5-hydroxymethyl-2-methylpyrimidine diphosphate + 4-Methyl-5-(2-phosphooxyethyl)thiazole <=> Diphosphate + Thiamin monophosphate (R03223, EC 2.5.1.3). Catalysed by thiamine-phosphate pyrophosphorylase: J3359_02215, thiE (J3359_17715).

Reaction sequence 34
(1) UDP-N-acetyl-alpha-D-glucosamine <=> UDP-N-acetyl-2-amino-2-deoxy-D-glucuronate. UDP-N-acetyl-alpha-D-glucosamine + 2 NAD+ + H2O <=> UDP-N-acetyl-2-amino-2-deoxy-D-glucuronate + 2 NADH + 2 H+ (R00421, EC 1.1.1.136). Catalysed by UDP-N-acetyl-D-glucosamine/UDP-N-acetyl-D-galactosamine dehydrogenase: J3359_17205.
(2) UDP-N-acetyl-2-amino-2-deoxy-D-glucuronate <=> UDP-N-acetyl-D-galactosaminuronic acid (R08706, EC 5.1.3.45). Catalysed by UDP-N-acetylglucosamine/UDP-N-acetyl-alpha-D-glucosaminouronate 4-epimerase: J3359_17200.
(3) From the substrate of step 1: UDP-N-acetyl-alpha-D-glucosamine <=> UDP-N-acetyl-D-galactosamine (R00418, EC 5.1.3.7). Catalysed by UDP-N-acetylglucosamine/UDP-N-acetyl-alpha-D-glucosaminouronate 4-epimerase: J3359_17200.
(4) UDP-N-acetyl-D-galactosamine <=> UDP-N-acetyl-D-galactosaminuronic acid. UDP-N-acetyl-D-galactosamine + 2 NAD+ + H2O <=> UDP-N-acetyl-D-galactosaminuronic acid + 2 NADH + 2 H+ (R06894, EC 1.1.1.-). Catalysed by UDP-N-acetyl-D-glucosamine/UDP-N-acetyl-D-galactosamine dehydrogenase: J3359_17205.

Reaction sequence 35
(1) D-Glucose 1-phosphate <=> dTDP-glucose. Reaction R02328 (rfbA, J3359_11865), as in step 1 of reaction sequence 30.
(2) dTDP-glucose <=> dTDP-4-oxo-6-deoxy-D-glucose. Reaction R06513 (rfbB), as in step 2 of reaction sequence 30.
(3) dTDP-4-oxo-6-deoxy-D-glucose <=> dTDP-4-amino-4,6-dideoxy-D-galactose. dTDP-4-amino-4,6-dideoxy-D-galactose + 2-Oxoglutarate <=> dTDP-4-oxo-6-deoxy-D-glucose + L-Glutamate (R04438, EC 2.6.1.59). Catalysed by dTDP-4-amino-4,6-dideoxygalactose transaminase: rffA (J3359_17245).
(4) dTDP-4-amino-4,6-dideoxy-D-galactose <=> dTDP-4-acetamido-4,6-dideoxy-alpha-D-galactose. Acetyl-CoA + dTDP-4-amino-4,6-dideoxy-D-galactose <=> CoA + dTDP-4-acetamido-4,6-dideoxy-alpha-D-galactose (R10142, EC 2.3.1.210). Catalysed by dTDP-4-amino-4,6-dideoxy-D-galactose acyltransferase: J3359_17240.

Reaction sequence 36
(1) Lycopene <=> gamma-Carotene (R05341, EC 5.5.1.19). Catalysed by lycopene beta-cyclase: J3359_13050.
(2) gamma-Carotene <=> beta-Carotene (R03824, EC 5.5.1.19). Catalysed by lycopene beta-cyclase: J3359_13050.
(3) beta-Carotene => beta-Cryptoxanthin. beta-Carotene + 2 Reduced ferredoxin + H+ + Oxygen <=> beta-Cryptoxanthin + 2 Oxidized ferredoxin + H2O (R07558, EC 1.14.15.24). Catalysed by beta-carotene 3-hydroxylase: J3359_04655.
(4) beta-Cryptoxanthin => Zeaxanthin. beta-Cryptoxanthin + 2 Reduced ferredoxin + H+ + Oxygen <=> Zeaxanthin + 2 Oxidized ferredoxin + H2O (R07559, EC 1.14.15.24). Catalysed by beta-carotene 3-hydroxylase: J3359_04655.

Reaction sequence 37
(1) Dimethylallyl diphosphate + Isopentenyl diphosphate <=> Geranyl diphosphate. Dimethylallyl diphosphate + Isopentenyl diphosphate <=> Diphosphate + Geranyl diphosphate (R01658, EC 2.5.1.1). Catalysed by geranylgeranyl diphosphate synthase, type II: J3359_13105.
(2) Geranyl diphosphate + Isopentenyl diphosphate <=> trans,trans-Farnesyl diphosphate. Geranyl diphosphate + Isopentenyl diphosphate <=> Diphosphate + trans,trans-Farnesyl diphosphate (R02003, EC 2.5.1.10). Catalysed by geranylgeranyl diphosphate synthase, type II: J3359_13105.
(3) trans,trans-Farnesyl diphosphate + Isopentenyl diphosphate <=> Geranylgeranyl diphosphate. trans,trans-Farnesyl diphosphate + Isopentenyl diphosphate <=> Diphosphate + Geranylgeranyl diphosphate (R02061, EC 2.5.1.29). Catalysed by geranylgeranyl diphosphate synthase, type II: J3359_13105.

Reaction sequence 38
(1) L-Glutamate <=> L-Glutamyl 5-phosphate. ATP + L-Glutamate <=> ADP + L-Glutamyl 5-phosphate (R00239, EC 2.7.2.11). Catalysed by glutamate 5-kinase: proB (J3359_12745).
(2) L-Glutamyl 5-phosphate <=> L-Glutamate 5-semialdehyde. L-Glutamate 5-semialdehyde + Orthophosphate + NADP+ <=> L-Glutamyl 5-phosphate + NADPH + H+ (R03313, EC 1.2.1.41). Catalysed by glutamate-5-semialdehyde dehydrogenase: J3359_12750.
(3) L-Glutamate 5-semialdehyde <=> (S)-1-Pyrroline-5-carboxylate. L-Glutamate 5-semialdehyde <=> (S)-1-Pyrroline-5-carboxylate + H2O (R03314). Non-enzymatic.
(4) (S)-1-Pyrroline-5-carboxylate <=> L-Proline. Reaction R01251 (proC, J3359_12740), as in step 3 of reaction sequence 32.

Reaction sequence 39
(1) Phosphatidate <=> CDP-diacylglycerol. CTP + Phosphatidate <=> Diphosphate + CDP-diacylglycerol (R01799, EC 2.7.7.41). Catalysed by phosphatidate cytidylyltransferase: J3359_05990.
(2) CDP-diacylglycerol <=> Phosphatidylserine. CDP-diacylglycerol + L-Serine <=> CMP + Phosphatidylserine (R01800, EC 2.7.8.8). Catalysed by CDP-diacylglycerol---serine O-phosphatidyltransferase: J3359_01975.
(3) Phosphatidylserine <=> Phosphatidylethanolamine. Phosphatidylserine <=> Phosphatidylethanolamine + CO2 (R02055, EC 4.1.1.65). Catalysed by phosphatidylserine decarboxylase: J3359_05995.

Reaction sequence 40 (genes listed for only part of it)
(1) D-Glucose 1-phosphate <=> UDP-glucose. Reaction R00289.
(2) UDP-glucose <=> Amylose. Reaction R00292.

Name of this pathway: Metabolic pathways - Polaribacter cellanae
KEGG pathway pcea01100
